Phenylpropanoid biosynthesis in Erysipelotrichaceae bacterium 3 1 53 (metagenomic species pangenome msp_0278)
Subsystem of Gut microbiome atlas model msp_0278, a genome-scale metabolic model of Erysipelotrichaceae bacterium 3 1 53 (metagenomic species pangenome msp_0278). It holds 4 reactions.
The model file names no subsystems; reactions are grouped by the subsystem or pathway that their identifiers have in BiGG, VMH, KEGG or MetaCyc, so a group may be only a fragment of its pathway.

1. phenylacrylic acid decarboxylase (rxn02118), EC 4.1.1.-
   H+ + 4-Coumarate => CO2 + 4-Vinylphenol  (cytosol)

2. rxn02415, EC 4.1.1.-
   H+ + Caffeate => CO2 + 3,4-Dihydroxystyrene  (cytosol)

3. beta-D-Glucosyl-2-coumarinate glucohydrolase (rxn03402), EC 3.2.1.21
   H2O + beta-D-Glucosyl-2-coumarinate => D-Glucose + 2-Coumarinate  (cytosol)

4. S-adenosyl-L-methionine:caffeoyl-CoA 3-O-methyltransferase (rxn04432), EC 2.1.1.104
   S-Adenosyl-L-methionine + 5-Hydroxyferuloyl-CoA <=> S-Adenosyl-homocysteine + H+ + Sinapoyl-CoA  (cytosol)